One subsystem of Lactobacillus psittaci DSM 15354 (Tjmoutinho/Lactobacillus), a genome-scale metabolic model of Lactobacillus psittaci DSM 15354: 3 reactions and 3 genes.
The model file names no subsystems; reactions are grouped by the subsystem or pathway that their identifiers have in BiGG, VMH, KEGG or MetaCyc, so a group may be only a fragment of its pathway.

reaction | equation | compartment | EC | gene rule | PMID
acetyl-CoA:oxaloacetate C-acetyltransferase [(pro-S)-carboxymethyl-forming, ADP-phosphorylating] | ATP + CoA + Citrate <-> ADP + Phosphate + Acetyl-CoA + Oxaloacetate | cytosol | 2.3.3.8 | 1122152_._3_._peg_._659 | -
(S)-malate:NAD+ oxidoreductase | NAD + L-Malate <-> NADH + Oxaloacetate + H+ | cytosol | 1.1.1.299, 1.1.1.37 | 1122152_._3_._peg_._327 or 1122152_._3_._peg_._327 | -
(S)-malate hydro-lyase (fumarate-forming) | L-Malate <-> H2O + Fumarate | cytosol | 4.2.1.2 | 1122152_._3_._peg_._336 | -

Subsystem: Citrate cycle (TCA cycle)